A KEGG organism pathway
Organism: Hwangdonia lutea (Prokaryotes > Bacteria > Bacteroidota > Hwangdonia)
Projected from a reference pathway through KEGG orthologs, so not all of it need apply to this organism.
Only part of this genome's gene assignments is listed here. (part 1 of 2)

Reaction sequence 1:
1. 5-Phospho-alpha-D-ribose 1-diphosphate <=> 1-(5-Phospho-D-ribosyl)-ATP. 1-(5-Phospho-D-ribosyl)-ATP + Diphosphate <=> ATP + 5-Phospho-alpha-D-ribose 1-diphosphate (R01071, EC 2.4.2.17). Catalysed by ATP phosphoribosyltransferase: hisG (RNZ46_15160).
2. 1-(5-Phospho-D-ribosyl)-ATP <=> Phosphoribosyl-AMP. 1-(5-Phospho-D-ribosyl)-ATP + H2O <=> Phosphoribosyl-AMP + Diphosphate (R04035, EC 3.6.1.31). Catalysed by phosphoribosyl-AMP cyclohydrolase / phosphoribosyl-ATP pyrophosphohydrolase: hisIE (RNZ46_15120).
3. Phosphoribosyl-AMP <=> 5-(5-Phospho-D-ribosylaminoformimino)-1-(5-phosphoribosyl)-imidazole-4-carboxamide. Phosphoribosyl-AMP + H2O <=> 5-(5-Phospho-D-ribosylaminoformimino)-1-(5-phosphoribosyl)-imidazole-4-carboxamide (R04037, EC 3.5.4.19). Catalysed by phosphoribosyl-AMP cyclohydrolase / phosphoribosyl-ATP pyrophosphohydrolase: hisIE.
4. 5-(5-Phospho-D-ribosylaminoformimino)-1-(5-phosphoribosyl)-imidazole-4-carboxamide <=> N-(5'-Phospho-D-1'-ribulosylformimino)-5-amino-1-(5''-phospho-D-ribosyl)-4-imidazolecarboxamide (R04640, EC 5.3.1.16). Catalysed by phosphoribosylformimino-5-aminoimidazole carboxamide ribotide isomerase: hisA (RNZ46_15130).
5. N-(5'-Phospho-D-1'-ribulosylformimino)-5-amino-1-(5''-phospho-D-ribosyl)-4-imidazolecarboxamide <=> D-erythro-1-(Imidazol-4-yl)glycerol 3-phosphate. N-(5'-Phospho-D-1'-ribulosylformimino)-5-amino-1-(5''-phospho-D-ribosyl)-4-imidazolecarboxamide + L-Glutamine <=> D-erythro-1-(Imidazol-4-yl)glycerol 3-phosphate + 1-(5'-Phosphoribosyl)-5-amino-4-imidazolecarboxamide + L-Glutamate (R04558, EC 4.3.2.10). Catalysed by imidazole glycerol-phosphate synthase subunit HisF: hisF (RNZ46_15125); imidazole glycerol-phosphate synthase subunit HisH: hisH (RNZ46_15140).
6. D-erythro-1-(Imidazol-4-yl)glycerol 3-phosphate <=> 3-(Imidazol-4-yl)-2-oxopropyl phosphate. D-erythro-1-(Imidazol-4-yl)glycerol 3-phosphate <=> 3-(Imidazol-4-yl)-2-oxopropyl phosphate + H2O (R03457, EC 4.2.1.19). Catalysed by imidazoleglycerol-phosphate dehydratase / histidinol-phosphatase: hisB (RNZ46_15145).
7. 3-(Imidazol-4-yl)-2-oxopropyl phosphate <=> L-Histidinol phosphate. L-Histidinol phosphate + 2-Oxoglutarate <=> 3-(Imidazol-4-yl)-2-oxopropyl phosphate + L-Glutamate (R03243, EC 2.6.1.9). Catalysed by histidinol-phosphate aminotransferase: hisC (RNZ46_15150).
8. L-Histidinol phosphate <=> L-Histidinol. L-Histidinol phosphate + H2O <=> L-Histidinol + Orthophosphate (R03013, EC 3.1.3.15). Catalysed by imidazoleglycerol-phosphate dehydratase / histidinol-phosphatase: hisB.
9. L-Histidinol <=> L-Histidinal. L-Histidinol + NAD+ <=> L-Histidinal + NADH + H+ (R03012, EC 1.1.1.23). Catalysed by histidinol dehydrogenase: hisD (RNZ46_15155).
10. L-Histidinal <=> L-Histidine. L-Histidinal + H2O + NAD+ <=> L-Histidine + NADH + H+ (R01163, EC 1.1.1.23). Catalysed by histidinol dehydrogenase: hisD.

Reaction sequence 2 (genes listed for only part of it):
1. L-Glutamate <=> L-Glutamyl-tRNA(Glu). tRNA(Glu) + L-Glutamate + ATP <=> L-Glutamyl-tRNA(Glu) + Diphosphate + AMP (R05578, EC 6.1.1.17). Catalysed by glutamyl-tRNA synthetase: gltX (RNZ46_07090).
2. L-Glutamyl-tRNA(Glu) <=> (S)-4-Amino-5-oxopentanoate. L-Glutamyl-tRNA(Glu) + NADPH + H+ <=> (S)-4-Amino-5-oxopentanoate + tRNA(Glu) + NADP+ (R04109, EC 1.2.1.70). Catalysed by glutamyl-tRNA reductase: hemA (RNZ46_08035).
3. (S)-4-Amino-5-oxopentanoate <=> 5-Aminolevulinate. 5-Aminolevulinate <=> (S)-4-Amino-5-oxopentanoate (R02272, EC 5.4.3.8). Catalysed by glutamate-1-semialdehyde 2,1-aminomutase: hemL (RNZ46_02320).
4. 5-Aminolevulinate <=> Porphobilinogen. 2 5-Aminolevulinate <=> Porphobilinogen + 2 H2O (R00036, EC 4.2.1.24). Catalysed by porphobilinogen synthase: hemB (RNZ46_08065).
5. Porphobilinogen <=> Hydroxymethylbilane. 4 Porphobilinogen + H2O <=> Hydroxymethylbilane + 4 Ammonia (R00084, EC 2.5.1.61). Catalysed by hydroxymethylbilane synthase: hemC (RNZ46_08040).
6. Hydroxymethylbilane <=> Uroporphyrinogen III. Reaction R03165.
7. Uroporphyrinogen III <=> Coproporphyrinogen III. Uroporphyrinogen III <=> Coproporphyrinogen III + 4 CO2 (R03197, EC 4.1.1.37). Catalysed by uroporphyrinogen decarboxylase: hemE (RNZ46_08045).
8. Coproporphyrinogen III <=> Protoporphyrinogen IX. Coproporphyrinogen III + Oxygen <=> Protoporphyrinogen IX + 2 CO2 + 2 H2O (R03220, EC 1.3.3.3). Catalysed by coproporphyrinogen III oxidase: hemF (RNZ46_08060). Alternatively: Coproporphyrinogen III + 2 S-Adenosyl-L-methionine <=> Protoporphyrinogen IX + 2 CO2 + 2 L-Methionine + 2 5'-Deoxyadenosine (R06895, EC 1.3.98.3). Catalysed by oxygen-independent coproporphyrinogen III oxidase: hemN (RNZ46_10465).
9. Protoporphyrinogen IX => Protoporphyrin. Reaction R03222 or R09489 or R12605.
10. Protoporphyrin <=> Heme. Protoporphyrin + Fe2+ <=> Heme + 2 H+ (R00310, EC 4.98.1.1). Catalysed by protoporphyrin/coproporphyrin ferrochelatase: hemH (RNZ46_08025).

Reaction sequence 3 (genes listed for only part of it):
1. Pyruvate <=> (S)-2-Acetolactate. (S)-2-Acetolactate + CO2 <=> 2 Pyruvate (R00226, EC 2.2.1.6). Catalysed by acetolactate synthase I/III small subunit: ilvN (RNZ46_09340).
2. (S)-2-Acetolactate <=> 3-Hydroxy-3-methyl-2-oxobutanoic acid (R05071, EC 1.1.1.86). Catalysed by ketol-acid reductoisomerase: ilvC (RNZ46_09345).
3. 3-Hydroxy-3-methyl-2-oxobutanoic acid <=> (R)-2,3-Dihydroxy-3-methylbutanoate. (R)-2,3-Dihydroxy-3-methylbutanoate + NADP+ <=> 3-Hydroxy-3-methyl-2-oxobutanoic acid + NADPH + H+ (R04440, EC 1.1.1.86). Catalysed by ketol-acid reductoisomerase: ilvC.
- Alternative to steps 2-3: (S)-2-Acetolactate => (R)-2,3-Dihydroxy-3-methylbutanoate. (R)-2,3-Dihydroxy-3-methylbutanoate + NADP+ <=> (S)-2-Acetolactate + NADPH + H+ (R04439, EC 1.1.1.86). Catalysed by ketol-acid reductoisomerase: ilvC.
4. (R)-2,3-Dihydroxy-3-methylbutanoate <=> 3-Methyl-2-oxobutanoic acid. (R)-2,3-Dihydroxy-3-methylbutanoate <=> 3-Methyl-2-oxobutanoic acid + H2O (R04441, EC 4.2.1.9). Catalysed by dihydroxy-acid dehydratase: ilvD (RNZ46_09330).
5. 3-Methyl-2-oxobutanoic acid <=> L-Valine. Reaction R01214.
6. New starting compound: 2-Oxobutanoate <=> (S)-2-Aceto-2-hydroxybutanoate. Pyruvate + 2-Oxobutanoate <=> (S)-2-Aceto-2-hydroxybutanoate + CO2 (R08648, EC 2.2.1.6). Catalysed by acetolactate synthase I/III small subunit: ilvN.
7. (S)-2-Aceto-2-hydroxybutanoate <=> (R)-3-Hydroxy-3-methyl-2-oxopentanoate (R05069, EC 1.1.1.86). Catalysed by ketol-acid reductoisomerase: ilvC.
8. (R)-3-Hydroxy-3-methyl-2-oxopentanoate <=> (R)-2,3-Dihydroxy-3-methylpentanoate. (R)-2,3-Dihydroxy-3-methylpentanoate + NADP+ <=> (R)-3-Hydroxy-3-methyl-2-oxopentanoate + NADPH + H+ (R05068, EC 1.1.1.86). Catalysed by ketol-acid reductoisomerase: ilvC.
9. (R)-2,3-Dihydroxy-3-methylpentanoate <=> (S)-3-Methyl-2-oxopentanoic acid. (R)-2,3-Dihydroxy-3-methylpentanoate <=> (S)-3-Methyl-2-oxopentanoic acid + H2O (R05070, EC 4.2.1.9). Catalysed by dihydroxy-acid dehydratase: ilvD.
10. (S)-3-Methyl-2-oxopentanoic acid <=> L-Isoleucine. Reaction R02199.

Reaction sequence 4 (genes listed for only part of it):
1. L-Aspartate <=> 4-Phospho-L-aspartate. ATP + L-Aspartate <=> ADP + 4-Phospho-L-aspartate (R00480, EC 2.7.2.4). Catalysed by bifunctional aspartokinase / homoserine dehydrogenase 1: thrA (RNZ46_04395), thrA (RNZ46_14845).
2. 4-Phospho-L-aspartate <=> L-Aspartate 4-semialdehyde. Reaction R02291.
3. L-Aspartate 4-semialdehyde <=> (2S,4S)-4-Hydroxy-2,3,4,5-tetrahydrodipicolinate. L-Aspartate 4-semialdehyde + Pyruvate <=> (2S,4S)-4-Hydroxy-2,3,4,5-tetrahydrodipicolinate + H2O (R10147, EC 4.3.3.7). Catalysed by 4-hydroxy-tetrahydrodipicolinate synthase: dapA (RNZ46_16815).
4. (2S,4S)-4-Hydroxy-2,3,4,5-tetrahydrodipicolinate <=> 2,3,4,5-Tetrahydrodipicolinate. 2,3,4,5-Tetrahydrodipicolinate + NAD+ + H2O <=> (2S,4S)-4-Hydroxy-2,3,4,5-tetrahydrodipicolinate + NADH + H+ (R04198, EC 1.17.1.8). Catalysed by 4-hydroxy-tetrahydrodipicolinate reductase: dapB (RNZ46_12065). Alternatively: 2,3,4,5-Tetrahydrodipicolinate + NADP+ + H2O <=> (2S,4S)-4-Hydroxy-2,3,4,5-tetrahydrodipicolinate + NADPH + H+ (R04199, EC 1.17.1.8). Catalysed by 4-hydroxy-tetrahydrodipicolinate reductase: dapB.
5. 2,3,4,5-Tetrahydrodipicolinate <=> LL-2,6-Diaminoheptanedioate. Reaction R07613.
6. LL-2,6-Diaminoheptanedioate <=> meso-2,6-Diaminoheptanedioate (R02735, EC 5.1.1.7). Catalysed by diaminopimelate epimerase: dapF (RNZ46_00045).
7. meso-2,6-Diaminoheptanedioate <=> L-Lysine. meso-2,6-Diaminoheptanedioate <=> L-Lysine + CO2 (R00451, EC 4.1.1.20). Catalysed by diaminopimelate decarboxylase: lysA (RNZ46_01430).

Reaction sequence 5 (genes listed for only part of it):
1. Geranylgeranyl diphosphate <=> Prephytoene diphosphate. 2 Geranylgeranyl diphosphate <=> Diphosphate + Prephytoene diphosphate (R02065, EC 2.5.1.32). Catalysed by 15-cis-phytoene synthase: RNZ46_01245.
2. Prephytoene diphosphate <=> 15-cis-Phytoene. Prephytoene diphosphate <=> Diphosphate + 15-cis-Phytoene (R04218, EC 2.5.1.32). Catalysed by 15-cis-phytoene synthase: RNZ46_01245.
3. 15-cis-Phytoene <=> 15,9'-dicis-Phytofluene. Reaction R09653.
4. 15,9'-dicis-Phytofluene <=> 9,15,9'-tricis-zeta-Carotene. Reaction R09654.
5. 9,15,9'-tricis-zeta-Carotene <=> 9,9'-dicis-zeta-Carotene. Reaction R09655.
6. 9,9'-dicis-zeta-Carotene <=> 7,9,9'-tricis-Neurosporene. Reaction R09656.
7. 7,9,9'-tricis-Neurosporene <=> 7,9,7',9'-tetracis-Lycopene. Reaction R09658.
8. 7,9,7',9'-tetracis-Lycopene <=> Lycopene. Reaction R07512.
9. From the product of step 2: 15-cis-Phytoene <=> all-trans-Phytofluene. 15-cis-Phytoene + Acceptor <=> all-trans-Phytofluene + Reduced acceptor (R09692, EC 1.3.99.28, 1.3.99.29, 1.3.99.31). Catalysed by phytoene desaturase: crtI (RNZ46_01240).
10. all-trans-Phytofluene <=> all-trans-zeta-Carotene. all-trans-Phytofluene + Acceptor <=> all-trans-zeta-Carotene + Reduced acceptor (R04787, EC 1.3.99.28, 1.3.99.29, 1.3.99.31). Catalysed by phytoene desaturase: crtI.
11. all-trans-zeta-Carotene <=> all-trans-Neurosporene. all-trans-zeta-Carotene + Reduced acceptor + Oxygen <=> all-trans-Neurosporene + 2 H2O + Acceptor (R04798, EC 1.3.99.26, 1.3.99.28, 1.3.99.31). Catalysed by phytoene desaturase: crtI.
12. all-trans-Neurosporene <=> Lycopene. all-trans-Neurosporene + Reduced acceptor + Oxygen <=> Lycopene + Acceptor + 2 H2O (R04800, EC 1.3.99.26, 1.3.99.31). Catalysed by phytoene desaturase: crtI.

Reaction sequence 6 (genes listed for only part of it):
1. Chorismate <=> Anthranilate. Reaction R00985 or R00986.
2. Anthranilate <=> N-(5-Phospho-D-ribosyl)anthranilate. N-(5-Phospho-D-ribosyl)anthranilate + Diphosphate <=> Anthranilate + 5-Phospho-alpha-D-ribose 1-diphosphate (R01073, EC 2.4.2.18). Catalysed by anthranilate phosphoribosyltransferase: trpD (RNZ46_10770).
3. N-(5-Phospho-D-ribosyl)anthranilate <=> 1-(2-Carboxyphenylamino)-1-deoxy-D-ribulose 5-phosphate. Reaction R03509.
4. 1-(2-Carboxyphenylamino)-1-deoxy-D-ribulose 5-phosphate <=> Indoleglycerol phosphate. 1-(2-Carboxyphenylamino)-1-deoxy-D-ribulose 5-phosphate <=> Indoleglycerol phosphate + CO2 + H2O (R03508, EC 4.1.1.48). Catalysed by indole-3-glycerol phosphate synthase: trpC (RNZ46_10765).
5. Indoleglycerol phosphate <=> L-Tryptophan. L-Serine + Indoleglycerol phosphate <=> L-Tryptophan + D-Glyceraldehyde 3-phosphate + H2O (R02722, EC 4.2.1.20). Catalysed by tryptophan synthase alpha chain: trpA (RNZ46_10750); tryptophan synthase beta chain: trpB (RNZ46_10755).

Reaction sequence 7 (genes listed for only part of it):
1. 3-Methyl-2-oxobutanoic acid + Acetyl-CoA <=> alpha-Isopropylmalate. Reaction R01213.
2. alpha-Isopropylmalate <=> (2R,3S)-3-Isopropylmalate. alpha-Isopropylmalate <=> 2-Isopropylmaleate + H2O (R03968, EC 4.2.1.33). Catalysed by 3-isopropylmalate/(R)-2-methylmalate dehydratase large subunit: leuC (RNZ46_15075); 3-isopropylmalate/(R)-2-methylmalate dehydratase small subunit: leuD (RNZ46_15070). Then: (2R,3S)-3-Isopropylmalate <=> 2-Isopropylmaleate + H2O (R04001, EC 4.2.1.33). Catalysed by 3-isopropylmalate/(R)-2-methylmalate dehydratase large subunit: leuC; 3-isopropylmalate/(R)-2-methylmalate dehydratase small subunit: leuD.
3. (2R,3S)-3-Isopropylmalate => 4-Methyl-2-oxopentanoate. (2R,3S)-3-Isopropylmalate + NAD+ <=> (2S)-2-Isopropyl-3-oxosuccinate + NADH + H+ (R04426, EC 1.1.1.85). Catalysed by 3-isopropylmalate dehydrogenase: leuB (RNZ46_04415), leuB (RNZ46_15060). Then: 4-Methyl-2-oxopentanoate + CO2 <=> (2S)-2-Isopropyl-3-oxosuccinate (R01652). Non-enzymatic.

Reaction sequence 8 (genes listed for only part of it):
1. D-Glucose 1-phosphate <=> dTDP-glucose. dTTP + D-Glucose 1-phosphate <=> Diphosphate + dTDP-glucose (R02328, EC 2.7.7.24). Catalysed by glucose-1-phosphate thymidylyltransferase: rfbA (RNZ46_07175).
2. dTDP-glucose <=> dTDP-4-oxo-6-deoxy-D-glucose. Reaction R06513.
3. dTDP-4-oxo-6-deoxy-D-glucose <=> dTDP-4-dehydro-beta-L-rhamnose (R06514, EC 5.1.3.13). Catalysed by dTDP-4-dehydrorhamnose 3,5-epimerase: rfbC (RNZ46_07180).
4. dTDP-4-dehydro-beta-L-rhamnose <=> dTDP-L-rhamnose. dTDP-L-rhamnose + NADP+ <=> dTDP-4-dehydro-beta-L-rhamnose + NADPH + H+ (R02777, EC 1.1.1.133). Catalysed by dTDP-4-dehydrorhamnose reductase: rfbD (RNZ46_07185).

Reaction sequence 9 (genes listed for only part of it):
1. Lycopene <=> gamma-Carotene (R05341, EC 5.5.1.19). Catalysed by lycopene beta-cyclase: RNZ46_01255.
2. gamma-Carotene <=> beta-Carotene (R03824, EC 5.5.1.19). Catalysed by lycopene beta-cyclase: RNZ46_01255.
3. beta-Carotene <=> beta-Cryptoxanthin. Reaction R07558.
4. beta-Cryptoxanthin <=> Zeaxanthin. Reaction R07559.

Reaction sequence 10 (genes listed for only part of it):
1. Chorismate <=> Isochorismate. Reaction R01717.
2. Isochorismate <=> 2-Succinyl-5-enolpyruvyl-6-hydroxy-3-cyclohexene-1-carboxylate. Isochorismate + 2-Oxoglutarate <=> 2-Succinyl-5-enolpyruvyl-6-hydroxy-3-cyclohexene-1-carboxylate + CO2 (R08165, EC 2.2.1.9). Catalysed by 2-succinyl-5-enolpyruvyl-6-hydroxy-3-cyclohexene-1-carboxylate synthase: menD (RNZ46_14475).
3. 2-Succinyl-5-enolpyruvyl-6-hydroxy-3-cyclohexene-1-carboxylate <=> (1R,6R)-6-Hydroxy-2-succinylcyclohexa-2,4-diene-1-carboxylate. Reaction R08166.
4. (1R,6R)-6-Hydroxy-2-succinylcyclohexa-2,4-diene-1-carboxylate <=> 2-Succinylbenzoate. Reaction R04031.
5. 2-Succinylbenzoate <=> 2-Succinylbenzoyl-CoA. Reaction R04030.
6. 2-Succinylbenzoyl-CoA <=> 1,4-Dihydroxy-2-naphthoyl-CoA. 2-Succinylbenzoyl-CoA <=> 1,4-Dihydroxy-2-naphthoyl-CoA + H2O (R07263, EC 4.1.3.36). Catalysed by naphthoate synthase: RNZ46_13530.
7. 1,4-Dihydroxy-2-naphthoyl-CoA <=> 1,4-Dihydroxy-2-naphthoate. 1,4-Dihydroxy-2-naphthoyl-CoA + H2O <=> 1,4-Dihydroxy-2-naphthoate + CoA (R07262, EC 3.1.2.28). Catalysed by 1,4-dihydroxy-2-naphthoyl-CoA hydrolase: RNZ46_14465.
8. 1,4-Dihydroxy-2-naphthoate + all-trans-Polyprenyl diphosphate <=> Demethylmenaquinol. all-trans-Polyprenyl diphosphate + 1,4-Dihydroxy-2-naphthoate <=> Demethylmenaquinol + Diphosphate + CO2 (R10757, EC 2.5.1.74). Catalysed by 1,4-dihydroxy-2-naphthoate polyprenyltransferase: menA (RNZ46_13535).
9. Demethylmenaquinol <=> Menaquinol. Demethylmenaquinol + S-Adenosyl-L-methionine <=> Menaquinol + S-Adenosyl-L-homocysteine (R09736, EC 2.1.1.163). Catalysed by demethylmenaquinone methyltransferase / 2-methoxy-6-polyprenyl-1,4-benzoquinol methylase: ubiE (RNZ46_09945).

Reaction sequence 11 (genes listed for only part of it):
1. L-Aspartate <=> 4-Phospho-L-aspartate. Reaction R00480 (thrA), as in step 1 of reaction sequence 4.
2. 4-Phospho-L-aspartate <=> L-Aspartate 4-semialdehyde. Reaction R02291.
3. L-Aspartate 4-semialdehyde <=> L-Homoserine. L-Homoserine + NAD+ <=> L-Aspartate 4-semialdehyde + NADH + H+ (R01773, EC 1.1.1.3). Catalysed by bifunctional aspartokinase / homoserine dehydrogenase 1: thrA. Alternatively: L-Homoserine + NADP+ <=> L-Aspartate 4-semialdehyde + NADPH + H+ (R01775, EC 1.1.1.3). Catalysed by bifunctional aspartokinase / homoserine dehydrogenase 1: thrA.
4. L-Homoserine <=> O-Phospho-L-homoserine. ATP + L-Homoserine <=> ADP + O-Phospho-L-homoserine (R01771, EC 2.7.1.39). Catalysed by homoserine kinase: RNZ46_14840.
5. O-Phospho-L-homoserine <=> L-Threonine. O-Phospho-L-homoserine + H2O <=> L-Threonine + Orthophosphate (R01466, EC 4.2.3.1). Catalysed by threonine synthase: thrC (RNZ46_14835).

Further reactions:
- 3-Oxo-OPC8-CoA <=> OPC6-CoA. OPC6-CoA + Acetyl-CoA <=> CoA + 3-Oxo-OPC8-CoA (R07891, EC 2.3.1.16). Catalysed by acetyl-CoA acyltransferase: RNZ46_10560.
- 3-Oxo-OPC6-CoA <=> OPC4-CoA. OPC4-CoA + Acetyl-CoA <=> CoA + 3-Oxo-OPC6-CoA (R07895, EC 2.3.1.16). Catalysed by acetyl-CoA acyltransferase: RNZ46_10560.
- 3-Oxo-OPC4-CoA <=> (+)-7-Isojasmonic acid CoA. (+)-7-Isojasmonic acid CoA + Acetyl-CoA <=> CoA + 3-Oxo-OPC4-CoA (R07899, EC 2.3.1.16). Catalysed by acetyl-CoA acyltransferase: RNZ46_10560.
- Acetyl-CoA <=> Acetoacetyl-CoA. 2 Acetyl-CoA <=> CoA + Acetoacetyl-CoA (R00238, EC 2.3.1.16). Catalysed by acetyl-CoA acyltransferase: RNZ46_10560.
- (R)-Mevalonate <=> (R)-5-Phosphomevalonate. ATP + (R)-Mevalonate <=> ADP + (R)-5-Phosphomevalonate (R02245, EC 2.7.1.36). Catalysed by mevalonate kinase: RNZ46_04520.
- Isopentenyl diphosphate <=> Dimethylallyl diphosphate (R01123, EC 5.3.3.2). Catalysed by isopentenyl-diphosphate Delta-isomerase: idi (RNZ46_11275).
- Glyoxylate + L-Glutamate <=> 2-Oxoglutarate + Glycine. Glycine + 2-Oxoglutarate <=> Glyoxylate + L-Glutamate (R00372, EC 2.6.1.44). Catalysed by alanine-glyoxylate transaminase / serine-glyoxylate transaminase / serine-pyruvate transaminase: RNZ46_01180.
- Glycine <=> L-Serine. 5,10-Methylenetetrahydrofolate + Glycine + H2O <=> Tetrahydrofolate + L-Serine (R00945, EC 2.1.2.1). Catalysed by glycine hydroxymethyltransferase: glyA (RNZ46_14200).
- L-Serine + Glyoxylate <=> Hydroxypyruvate + Glycine (R00588, EC 2.6.1.45). Catalysed by alanine-glyoxylate transaminase / serine-glyoxylate transaminase / serine-pyruvate transaminase: RNZ46_01180.
- Hydroxypyruvate <=> D-Glycerate. D-Glycerate + NAD+ <=> Hydroxypyruvate + NADH + H+ (R01388, EC 1.1.1.29). Catalysed by glycerate dehydrogenase: RNZ46_01270.
- Glycine <=> Ammonia. Glycine + Tetrahydrofolate + NAD+ <=> 5,10-Methylenetetrahydrofolate + Ammonia + CO2 + NADH + H+ (R01221, EC 1.4.1.27). Catalysed by glycine cleavage system P protein (glycine dehydrogenase): gcvP (RNZ46_09745); dihydrolipoyl dehydrogenase: lpdA (RNZ46_01840), lpdA (RNZ46_01945); glycine cleavage system T protein (aminomethyltransferase): gcvT (RNZ46_00915); glycine cleavage system H protein: gcvH (RNZ46_08765).
- GTP <=> 2,5-Diamino-6-(5-phospho-D-ribosylamino)pyrimidin-4(3H)-one. GTP + 4 H2O <=> Formate + 2,5-Diamino-6-(5-phospho-D-ribosylamino)pyrimidin-4(3H)-one + 2 Orthophosphate (R00425, EC 3.5.4.25). Catalysed by 3,4-dihydroxy 2-butanone 4-phosphate synthase / GTP cyclohydrolase II: ribB (RNZ46_00565).
- 2,5-Diamino-6-(5-phospho-D-ribosylamino)pyrimidin-4(3H)-one <=> 5-Amino-6-(5'-phosphoribosylamino)uracil. 2,5-Diamino-6-(5-phospho-D-ribosylamino)pyrimidin-4(3H)-one + H2O <=> 5-Amino-6-(5'-phosphoribosylamino)uracil + Ammonia (R03459, EC 3.5.4.26). Catalysed by diaminohydroxyphosphoribosylaminopyrimidine deaminase / 5-amino-6-(5-phosphoribosylamino)uracil reductase: ribD (RNZ46_16880).
- 5-Amino-6-(5'-phosphoribosylamino)uracil <=> 5-Amino-6-(5'-phospho-D-ribitylamino)uracil. 5-Amino-6-(5'-phospho-D-ribitylamino)uracil + NADP+ <=> 5-Amino-6-(5'-phosphoribosylamino)uracil + NADPH + H+ (R03458, EC 1.1.1.193). Catalysed by diaminohydroxyphosphoribosylaminopyrimidine deaminase / 5-amino-6-(5-phosphoribosylamino)uracil reductase: ribD.
- D-Ribulose 5-phosphate <=> L-3,4-Dihydroxybutan-2-one 4-phosphate. D-Ribulose 5-phosphate <=> L-3,4-Dihydroxybutan-2-one 4-phosphate + Formate (R07281, EC 4.1.99.12). Catalysed by 3,4-dihydroxy 2-butanone 4-phosphate synthase / GTP cyclohydrolase II: ribB.
- 5-Amino-6-(1-D-ribitylamino)uracil + L-3,4-Dihydroxybutan-2-one 4-phosphate <=> 6,7-Dimethyl-8-(D-ribityl)lumazine. 5-Amino-6-(1-D-ribitylamino)uracil + L-3,4-Dihydroxybutan-2-one 4-phosphate <=> 6,7-Dimethyl-8-(D-ribityl)lumazine + 2 H2O + Orthophosphate (R04457, EC 2.5.1.78). Catalysed by 6,7-dimethyl-8-ribityllumazine synthase: ribH (RNZ46_12015).
- Riboflavin <=> FMN. ATP + Riboflavin <=> ADP + FMN (R00549, EC 2.7.1.26). Catalysed by riboflavin kinase / FMN adenylyltransferase: RNZ46_07470.
- FMN <=> FAD. ATP + FMN <=> Diphosphate + FAD (R00161, EC 2.7.7.2). Catalysed by riboflavin kinase / FMN adenylyltransferase: RNZ46_07470.
- 2-Methoxy-6-all-trans-polyprenyl-1,4-benzoquinol <=> 5-Methoxy-2-methyl-3-(all-trans-polyprenyl)benzene-1,4-diol. S-Adenosyl-L-methionine + 2-Methoxy-6-all-trans-polyprenyl-1,4-benzoquinol <=> S-Adenosyl-L-homocysteine + 5-Methoxy-2-methyl-3-(all-trans-polyprenyl)benzene-1,4-diol (R09737, EC 2.1.1.201). Catalysed by demethylmenaquinone methyltransferase / 2-methoxy-6-polyprenyl-1,4-benzoquinol methylase: ubiE.
- D-Fructose 6-phosphate <=> D-Mannose 6-phosphate. D-Mannose 6-phosphate <=> D-Fructose 6-phosphate (R00772, EC 5.3.1.8). Catalysed by mannose-6-phosphate isomerase: manA (RNZ46_03510).
- D-Mannose 6-phosphate <=> D-Mannose 1-phosphate (R01818, EC 5.4.2.8). Catalysed by phosphomannomutase: glmM (RNZ46_15790).

The pathway described above: Biosynthesis of secondary metabolites - Hwangdonia lutea
KEGG pathway hws01110
Class: Pathway map
